EMBL GEMs Bifidobacterium pseudolongum PV8 2: Tyrosine metabolism
Organism: Bifidobacterium pseudolongum PV8 2
6 reactions and 1 gene.
The model file names no subsystems; reactions are grouped by the subsystem or pathway that their identifiers have in BiGG, VMH, KEGG or MetaCyc, so a group may be only a fragment of its pathway.

reaction | equation | compartment | EC | gene rule | PMID
34HPPOR: 4 Hydroxyphenylpyruvateoxygen oxidoreductase | 3-(4-Hydroxyphenyl)pyruvate + O2 → CO2 + Homogentisate | cytosol | 1.13.11.27 | - | -
HGNTOR: Homogentisateoxygen 1 2 oxidoreductase  decyclizing | O2 + Homogentisate → H+ + 4 Maleylacetoacetate | cytosol | 1.13.11.5 | - | -
MACACI: Maleylacetoacetate isomerase | 4 Maleylacetoacetate → 4 Fumarylacetoacetate | cytosol | 5.2.1.2 | - | -
FUMAC: Fumarylacetoacetase | H2O + 4 Fumarylacetoacetate → Acetoacetate + Fumarate + H+ | cytosol | 3.7.1.2 | - | -
4C2HM6SADH: 4 carboxy 2 hydroxymuconate 6 semialdehyde dehydrogenase | H2O + NAD+ + 2-Hydroxy-5-carboxymethylmuconate-Semialdehyde → 2 H+ + NADH + 5-Carboxymethyl-2-hydroxymuconate | cytosol | 1.2.1.60 | - | -
HHDDI: 2-hydroxyhepta-2,4-diene-1,7-dioate isomerase | 2-Hydroxyhepta-2-4-dienedioate ⇌ 2-Oxohept-3-ene-1,7-dioate | cytosol | - | WP_039172573.1 | -